Vitamins and Cofactor Biosynthesis in an organism or community that the file does not name
Subsystem of ModelinRefCondition_orot (SystemsBioinformatics/cbmpy), a genome-scale metabolic model of an organism or community that the file does not name. It holds 4 reactions.
The model file names no subsystems; reactions are grouped by the subsystem or pathway that their identifiers have in BiGG, VMH, KEGG or MetaCyc, so a group may be only a fragment of its pathway.

1. cob(II)yrinic acid a,c-diamide reductase (CYRDAR)
   NADH + 2 Cob(II)yrinate a,c diamide => H+ + NAD+ + 2 Cob(I)yrinate a,c diamide  (cytosol)

2. phosphopantothenate-cysteine ligase (PPNCL), EC 6.3.2.5
   CTP + L-Cysteine + D-4'-Phosphopantothenate => H+ + Phosphate + CDP + N-((R)-4-Phosphopantothenoyl)-L-cysteine  (cytosol)

3. adenosylcobinamide-phosphate synthase (ADCPS2), EC 6.3.1.10
   ATP + Adenosyl cobyrinate hexaamide, Adenosylcobyric acid + D-1-Aminopropan-2-ol O-phosphate => ADP + H+ + Adenosyl cobinamide phosphate + Phosphate  (cytosol)

4. adenosylcobinamide-phosphate synthase (ADCPS1), EC 6.3.1.10
   ATP + Adenosyl cobyrinate hexaamide, Adenosylcobyric acid + 1-Aminopropan-2-ol => ADP + H+ + Phosphate + Adenosyl cobinamide  (cytosol)